119857.297 (emmamglass/PATHGENN), a genome-scale metabolic model of Francisella tularensis subsp. holarctica: subsystems with one or two reactions
The model file names no subsystems; reactions are grouped by the subsystem or pathway that their identifiers have in BiGG, VMH, KEGG or MetaCyc, so a group may be only a fragment of its pathway.
Identifiers like ftl:FTL_1554 are KEGG genes, often of other species, which seem to stand in for this genome's matching genes.

C5-Branched dibasic acid metabolism
- Itaconate + ATP + CoA <-> Itaconyl-CoA + ADP + Phosphate in the cytosol. Itaconate--CoA ligase (ADP-forming) (EC 6.2.1.5), encoded by ftl:FTL_1554 or fth:FTH_1504.

Styrene degradation
- Acrylamide + H2O -> Acrylate + NH3 in the cytosol. Acrylamidase (EC 3.5.1.4), encoded by lagg:B0E33_10030 or vei:Veis_0353.

Biosynthesis of unsaturated fatty acids
- 3-Oxostearoyl-CoA + NADPH + H+ <-> 3-Hydroxystearoyl-CoA + NADP in the cytosol. rxn07573 (EC 1.1.1.-), encoded by sse:Ssed_0311 or abi:Aboo_0217 or lpak:GDS87_19780 or fll:EI427_03530 or spsc:E2P86_05935 or ftl:FTL_1245 or ftr:NE061598_06615 or ftu:FTT_1375 or ftq:RO31_1330 or csq:CSCA_4765.

Sulfur metabolism
- HCN + H2S2O3 <-> Thiocyanate + Sulfite + H+ in the cytosol. thiosulfate:cyanide sulfurtranserase (EC 2.8.1.1), encoded by ftu:FTT_1748.

Retinol metabolism
- Retinol + NAD <-> NADH + H+ + Retinal in the cytosol. Retinol Dehydrogenase (EC 1.1.1.1, 1.1.1.105), encoded by ftn:FTN_0409 or ftm:FTM_0472 or ftc:DA46_321.

Glycosphingolipid biosynthesis - ganglio series
- GM2 + H2O <-> N-Acetyl-beta-D-galactosamine + GM3 in the cytosol. N-Acetyl-D-galactosaminyl-(N-acetylneuraminyl)-D-galactosyl-D- glucosylceramide N-acetylhexosaminohydrolase (EC 3.2.1.52), encoded by fnl:M973_06490 or ark:D6B99_12610 or frt:F7308_1204.

Caprolactam degradation
- 2-Oxepanone + H2O -> 6-Hydroxyhexanoate + H+ in the cytosol. epsilon-Caprolactone lactonohydrolase (EC 3.1.1.-, 3.1.1.17), encoded by gmr:GmarT_39380 or lmoi:VV02_16325.
- N-Cyclohexylformamide + H+ <-> Cyclohexyl isocyanide + H2O in the cytosol. N-cyclohexylformamide hydro-lyase (EC 4.2.1.103), encoded by gur:Gura_3530.

unsaturated, even numbered fatty acid beta-oxidation
- 3-Hydroxybutanoyl-CoA <-> H2O + Crotonyl-CoA in the cytosol. Atech2 (EC 4.2.1.119, 4.2.1.17, 4.2.1.55), encoded by dex:HWD60_13890.

Synthesis and degradation of ketone bodies
- (R)-3-Hydroxybutanoate + NAD <-> Acetoacetate + NADH + H+ in the cytosol. 3-Hydroxybutanoate:Nad+ Oxidoreductase, Glyoxysome (EC 1.1.1.30), encoded by ftc:DA46_1491 or fhi:FSC454_05170.
- H+ + Acetoacetate -> Acetone + CO2 in the cytosol. Acetoacetate Carboxy-Lyase (Acetone-Forming) (EC 4.1.1.4), encoded by ftc:DA46_1493.

Histidine metabolism
- Imidazole acetaldehyde + H2O + NAD <-> 4-Imidazoleacetate + NADH + 2 H+ in the cytosol. Imidazole acetaldehyde:NAD+ oxidoreductase (EC 1.2.1.3), encoded by ftu:FTT_0552.
- L-Histidine + H+ -> Histamine + CO2 in the cytosol. L-Histidine Carboxy-Lyase (Histamine-Forming) (EC 4.1.1.22, 4.1.1.28), encoded by fth:FTH_0917.

Limonene and pinene degradation
- Perillaldehyde + H2O + NAD <-> Perillic acid + NADH + 2 H+ in the cytosol. Aldehyde:NAD+ oxidoreductase (EC 1.2.1.3), encoded by ftu:FTT_0552.
- (4S,7R)-4-Isopropenyl-7-methyl-2-oxo-oxepanone + H2O -> (3S)-6-Hydroxy-3-isopropenyl-heptanoate + H+ in the cytosol. 4-isopropenyl-7-methyloxepan-2-one lactonohydrolase (EC 3.1.1.83), encoded by lmoi:VV02_16325.

pyruvate fermentation to acetate and lactate I
- NAD + CoA + Pyruvate <-> NADH + CO2 + Acetyl-CoA in the cytosol. Pyruvate Dehydrogenase (EC 1.2.1.-, 1.2.1.M10, 1.2.4.1), encoded by stj:SALIVA_0696 or fth:FTH_0311 or ftl:FTL_0311 or ftl:FTL_0309.

superpathway of cytosolic glycolysis (plants), pyruvate dehydrogenase and TCA cycle
- NAD + CoA + 2-Oxoglutarate <-> NADH + CO2 + Succinyl-CoA in the cytosol. 2-Oxoglutarate dehydrogenase complex (EC 1.2.1.M9, 1.2.4.2, 1.8.1.4), encoded by stj:SALIVA_0696 or fth:FTH_1720 or ftu:FTT_0077 or ftl:FTL_0311.

Phenylpropanoid biosynthesis
- 5-Hydroxyferuloyl-CoA + S-Adenosyl-L-methionine <-> Sinapoyl-CoA + S-Adenosyl-homocysteine + H+ in the cytosol. S-Adenosyl-L-Methionine:Caffeoyl-Coa 3-O-Methyltransferase (EC 2.1.1.104), encoded by fts:F92_04900 or ftc:DA46_645.

cyanate degradation
- H2CO3 + H+ <-> H2O + CO2 in the cytosol. Carbonic acid hydro-lyase (EC 4.2.1.1), encoded by alg:AQULUS_11450 or agu:AS4_30450 or ftl:FTL_0856.

Arachidonic acid metabolism
- 15(S)-HPETE + 2 GSH -> Oxidized glutathione + 15(S)-HETE + H2O in the cytosol. Glutathione: 15-HPETE oxidoreductase (EC 1.11.1.9), encoded by ftl:FTL_1383.
- 5(S)-HPETE + 2 GSH -> 5-HETE + H2O + Oxidized glutathione in the cytosol. Glutathione: 5-HPETE oxidoreductase (EC 1.11.1.9), encoded by ftl:FTL_1383.

Nitrogen metabolism
- Carbamate + ATP <-> ADP + Carbamoylphosphate in the cytosol. ATP:carbamate phosphotransferase (EC 2.7.2.2), encoded by ftl:FTL_0029 or haxi:HAALTHF_04080n or ftu:FTT_1663 or bpb:bpr_I2540.
- N2 + 16 H2O + 16 ATP + 8 Reducedferredoxin <-> 16 ADP + 16 Phosphate + 2 NH3 + 6 H+ + 8 Oxidizedferredoxin + H2 in the cytosol. reduced ferredoxin:dinitrogen oxidoreductase (ATP-hydrolysing) (EC 1.18.6.1), encoded by blab:EYS05_10065.

molybdenum cofactor biosynthesis
- Molybdopterin + ATP <-> 5'-O-{[({[(5aR,8R,9aR)-2-amino-4-oxo-6-sulfanyl-7-sulfido-3,5,5a,8,9a,10-hexahydro-4H-pyrano[3,2-g]pteridin-8-yl]methoxy}phosphinato)oxy]phosphinato}adenosine + PPi in the cytosol. ATP:molybdopterin adenylyltransferase (EC 2.7.7.75), encoded by bbay:A4V04_07180.
- Molybdate + 5'-O-{[({[(5aR,8R,9aR)-2-amino-4-oxo-6-sulfanyl-7-sulfido-3,5,5a,8,9a,10-hexahydro-4H-pyrano[3,2-g]pteridin-8-yl]methoxy}phosphinato)oxy]phosphinato}adenosine + H+ <-> Mo-molybdopterin + H2O + AMP in the cytosol. Adenylyl-Molybdopterin:Molybdate Molybdate Transferase (Amp-Forming) (EC 2.10.1.1), encoded by aai:AARI_04680 or lxl:KDY119_02433.

beta-alanine biosynthesis II
- ATP + CoA + Propionate -> Propionyl-CoA + PPi + AMP + H+ in the cytosol. Propionate--Coa Ligase (EC 6.2.1.1, 6.2.1.17), encoded by fta:FTA_1434 or ftn:FTN_0730.

Kdo transfer to lipid IVA III (Chlamydia)
- CMP-KDO + kdo2-lipid iva <-> Kdo3-lipid IVA + CMP + H+ in the cytosol. Cmp-3-Deoxy-D-Manno-Oct-2-Ulosonate:(Kdo)2-Lipid Iva 3-Deoxy-D-Manno-Oct-2-Ulosonate Transferase [(2->8) Glycosidic Bond-Forming] (EC 2.4.99.14), encoded by ftl:FTL_0547.

Cyanoamino acid metabolism
- L-3-Cyanoalanine + L-Glutamate <-> gamma-Glutamyl-beta-cyanoalanine + H2O in the cytosol. (5-Glutamyl)-peptide:amino-acid 5-glutamyltransferase (EC 2.3.2.2), encoded by fth:FTH_0767.

sulfide oxidation III (persulfide dioxygenase)
- S-Sulfanylglutathione + H2O + O2 -> GSH + H+ + Sulfite in the cytosol. S-sulfanylglutathione:oxygen oxidoreductase (EC 1.13.11.18), encoded by fto:X557_03390.

Butirosin and neomycin biosynthesis
- FMNH2 + NAD <-> NADH + FMN + H+ in the cytosol. FMNH2:NAD+ oxidoreductase (EC 1.5.1.-, 1.5.1.29, 1.5.1.39), encoded by lcr:LCRIS_01859.

Dioxin degradation
- SALC + NADH + O2 + 2 H+ -> Catechol + H2O + NAD + CO2 in the cytosol. Salicylate Nadh Oxygen Oxidoreductase 1 Hydroxylating Decarboxylating (EC 1.14.13.1), encoded by cef:CE0117 or bpar:BN117_4083.

Polycyclic aromatic hydrocarbon degradation
- 1-Hydroxy-2-naphthoate + NADH + O2 + 2 H+ -> 1,2-Naphthalenediol + H2O + NAD + CO2 in the cytosol. 1-Hydroxy-2-Naphthoate,Nadh:Oxygen Oxidoreductase (2-Hydroxylating, Decarboxylating) (EC 1.14.13.1, 1.14.13.135), encoded by cef:CE0117 or bpar:BN117_4083.

Glucosinolate biosynthesis
- 2-Oxo acid + L-Methionine <-> 4-methylthio 2-oxobutyrate + L-Amino acid in the cytosol. L-methionine:2-oxo-acid aminotransferase (EC 2.6.1.-, 2.6.1.88), encoded by ftl:FTL_0648 or fto:X557_03445.

Geraniol degradation
- 5-Methyl-3-oxo-4-hexenoyl-CoA + CoA <-> Acetyl-CoA + Dimethylacryloyl-CoA in the cytosol. 3-methylcrotonyl-CoA:acetyl-CoA C-acyltransferase (EC 2.3.1.-, 2.3.1.16), encoded by ftu:FTT_1531.
- 7-Methyl-3-oxo-6-octenoyl-CoA + CoA <-> 5-Methylhex-4-enoyl-CoA + Acetyl-CoA in the cytosol. 7-methyl-3-oxo-6-octenoyl-CoA:acetyl-CoA C-acyltransferase (EC 2.3.1.-, 2.3.1.16), encoded by ftu:FTT_1531.

Ethylbenzene degradation
- Benzoyl acetyl-CoA + CoA <-> Acetyl-CoA + Benzoyl-CoA in the cytosol. R05506 (EC 2.3.1.-, 2.3.1.16), encoded by ftu:FTT_1531.

N-Glycan biosynthesis
- GDP-mannose + Dolichyl phosphate + H+ <-> Dolichyl phosphate D-mannose + GDP in the cytosol. GDPmannose:dolichyl-phosphate O-beta-D-mannosyltransferase (EC 2.4.1.83), encoded by ton:TON_1918.

Steroid hormone biosynthesis
- Estrone 3-sulfate + H2O -> Estrone + Sulfate + H+ in the cytosol. Estrone 3-sulfate sulfohydrolase (EC 3.1.6.1, 3.1.6.2), encoded by vir:X953_15095.

Biosynthesis of ansamycins
- Aminofructose 6-phosphate + ribose-5-phosphate <-> Iminoerythrose 4-phosphate + Sedoheptulose7-phosphate in the cytosol. 1-deoxy-1-imino-D-erythrose 4-phosphate synthase (EC 2.2.1.1), encoded by fth:FTH_1120.

Carbon fixation in photosynthetic organisms
- D-fructose-6-phosphate + Glyceraldehyde3-phosphate <-> D-Xylulose5-phosphate + D-Erythrose4-phosphate in the cytosol. Transketolase, Putative (EC 2.2.1.1), encoded by fth:FTH_1120.
- Glycerone-phosphate + D-Erythrose4-phosphate <-> Sedoheptulose 1,7-bisphosphate in the cytosol. Sedoheptulose 1,7-Bisphosphate D-Glyceraldehyde-3-Phosphate-Lyase (EC 4.1.2.-, 4.1.2.13), encoded by ftl:FTL_1149.

Polyketide sugar unit biosynthesis
- dTDP-4-amino-4,6-dideoxy-D-glucose + 2-Oxoglutarate <-> L-Glutamate + dTDP-4-oxo-6-deoxy-D-glucose in the cytosol. dTDP-4-amino-4,6-dideoxy-D-glucose:2-oxoglutarate aminotransferase (EC 2.6.1.33), encoded by esh:C1N69_14925.

Aminoacyl-tRNA biosynthesis
- Glu-tRNA(Gln) + H2O + ATP + L-Glutamine <-> Gln-tRNA(Gln) + ADP + Phosphate + L-Glutamate + H+ in the cytosol. Glu-Trna(Gln):L-Glutamine Amido-Ligase(Adp-Forming) (EC 6.3.5.7), encoded by ftu:FTT_0019 or ftl:FTL_1842 or ftu:FTT_0021.
- Asn-tRNA(Asn) + ADP + Phosphate + L-Glutamate + 2 H+ <-> Asp-tRNA(Asn) + H2O + ATP + L-Glutamine in the cytosol. Asp-tRNA(Asn):L-glutamine amido-ligase (ADP-forming) (EC 6.3.5.6), encoded by ftu:FTT_0019 or ftl:FTL_1842 or ftu:FTT_0021.

D-Alanine metabolism
- L-Alanine <-> D-Alanine in the cytosol. ALAR (EC 5.1.1.1), encoded by fth:FTH_1303.
- 2 D-Alanine + ATP -> ADP + Phosphate + H+ + Ala-Ala in the cytosol. ALAALAr (EC 6.3.2.4), encoded by ftu:FTT_0185.

superpathway of (Kdo)2-lipid A biosynthesis
- D-Ribulose5-phosphate <-> D-Arabinose5-phosphate in the cytosol. D-Arabinose-5-Phosphate Aldose-Ketose-Isomerase (EC 5.3.1.13), encoded by ftq:RO31_0905.

Penicillin and cephalosporin biosynthesis
- ACV + O2 -> Isopenicillin N + 2 H2O in the cytosol. rxn03327 (EC 1.21.3.1), encoded by psuu:Psuf_059690.

iron reduction and absorption
- 2 Fe2+ [extracellular] <-> 2 Fe2+ [cytosol]. RXN-9458.ce, no gene assigned.

L-lysine degradation VI
- 2-Oxoglutarate + L-Lysine <-> L-Glutamate + 2-Aminoadipate 6-semialdehyde in the cytosol. L-Lysine:2-oxoglutarate 6-aminotransferase (EC 2.6.1.36), no gene assigned.

nitrogen fixation I (ferredoxin)
- 16 H2O + 16 ATP + N2 + 8 Reduced-ferredoxins <-> 16 ADP + 16 Phosphate + 2 NH3 + 6 H+ + H2 + 8 Oxidized-ferredoxins in the cytosol. NITROGENASE-RXN (EC 1.18.6.1), no gene assigned.